A KEGG organism pathway
Organism: Acidithiobacillus ferrooxidans ATCC 23270 (Prokaryotes > Bacteria > other Pseudomonadota > Acidithiobacillus) (part 4 of 6)
Projected from a reference pathway through KEGG orthologs, so not all of it need apply to this organism.

## Reaction sequence 52 (genes listed for only part of it)
Step 6: 2-C-Methyl-D-erythritol 2,4-cyclodiphosphate <=> 1-Hydroxy-2-methyl-2-butenyl 4-diphosphate. 2-C-Methyl-D-erythritol 2,4-cyclodiphosphate + 2 Reduced ferredoxin <=> 1-Hydroxy-2-methyl-2-butenyl 4-diphosphate + H2O + 2 Oxidized ferredoxin (R08689, EC 1.17.7.1). Catalysed by (E)-4-hydroxy-3-methylbut-2-enyl-diphosphate synthase: ispG (AFE_1933). Alternatively: 1-Hydroxy-2-methyl-2-butenyl 4-diphosphate + H2O + Oxidized flavodoxin <=> 2-C-Methyl-D-erythritol 2,4-cyclodiphosphate + Reduced flavodoxin (R10859, EC 1.17.7.3). Catalysed by (E)-4-hydroxy-3-methylbut-2-enyl-diphosphate synthase: ispG.
Step 7: 1-Hydroxy-2-methyl-2-butenyl 4-diphosphate <=> Isopentenyl diphosphate. 1-Hydroxy-2-methyl-2-butenyl 4-diphosphate + 2 Reduced ferredoxin + 2 H+ <=> Isopentenyl diphosphate + 2 Oxidized ferredoxin + H2O (R05884, EC 1.17.7.4). Catalysed by 4-hydroxy-3-methylbut-2-en-1-yl diphosphate reductase: ispH (AFE_3258).
Step 8: Isopentenyl diphosphate <=> Dimethylallyl diphosphate. Reaction R01123. No gene is listed for this step.

## Reaction sequence 53 (genes listed for only part of it)
Step 1: L-Glutamyl-tRNA(Glu) <=> (S)-4-Amino-5-oxopentanoate. Reaction R04109 (hemA), as in step 2 of reaction sequence 48.
Step 2: (S)-4-Amino-5-oxopentanoate <=> 5-Aminolevulinate. Reaction R02272 (hemL), as in step 3 of reaction sequence 48.
Step 3: 5-Aminolevulinate <=> Porphobilinogen. Reaction R00036 (hemB), as in step 4 of reaction sequence 48.
Step 4: Porphobilinogen <=> Hydroxymethylbilane. Reaction R00084 (hemC), as in step 5 of reaction sequence 48.
Step 5: Hydroxymethylbilane <=> Uroporphyrinogen III. Reaction R03165. No gene is listed for this step.
Step 6: Uroporphyrinogen III <=> Coproporphyrinogen III. Reaction R03197 (hemE), as in step 7 of reaction sequence 48.
Step 7: Coproporphyrinogen III <=> Coproporphyrin III. Coproporphyrinogen III + 3 Oxygen <=> Coproporphyrin III + 3 Hydrogen peroxide (R04178, EC 1.3.3.15). Catalysed by protoporphyrinogen/coproporphyrinogen III oxidase: hemG.
Step 8: Coproporphyrin III <=> Fe-coproporphyrin III. Fe-coproporphyrin III + 2 H+ <=> Coproporphyrin III + Fe2+ (R11329, EC 4.99.1.9). Catalysed by protoporphyrin/coproporphyrin ferrochelatase: hemH.
Step 9: Fe-coproporphyrin III <=> Heme. Reaction R11522. No gene is listed for this step.

## Reaction sequence 54 (genes listed for only part of it)
Step 1: GTP <=> Formamidopyrimidine nucleoside triphosphate. GTP + H2O <=> Formamidopyrimidine nucleoside triphosphate (R00428, EC 3.5.4.16). Catalysed by GTP cyclohydrolase IB: AFE_1973.
Step 2: Formamidopyrimidine nucleoside triphosphate <=> 2,5-Diaminopyrimidine nucleoside triphosphate. Formamidopyrimidine nucleoside triphosphate + H2O <=> 2,5-Diaminopyrimidine nucleoside triphosphate + Formate (R05046, EC 3.5.4.16). Catalysed by GTP cyclohydrolase IB: AFE_1973.
Step 3: 2,5-Diaminopyrimidine nucleoside triphosphate <=> 2,5-Diamino-6-(5'-triphosphoryl-3',4'-trihydroxy-2'-oxopentyl)-amino-4-oxopyrimidine (R05048, EC 3.5.4.16). Catalysed by GTP cyclohydrolase IB: AFE_1973.
Step 4: 2,5-Diamino-6-(5'-triphosphoryl-3',4'-trihydroxy-2'-oxopentyl)-amino-4-oxopyrimidine <=> 7,8-Dihydroneopterin 3'-triphosphate. 7,8-Dihydroneopterin 3'-triphosphate + H2O <=> 2,5-Diamino-6-(5'-triphosphoryl-3',4'-trihydroxy-2'-oxopentyl)-amino-4-oxopyrimidine (R04639, EC 3.5.4.16). Catalysed by GTP cyclohydrolase IB: AFE_1973.
Step 5: 7,8-Dihydroneopterin 3'-triphosphate <=> 6-Carboxy-5,6,7,8-tetrahydropterin. Reaction R09959. No gene is listed for this step.
Step 6: 6-Carboxy-5,6,7,8-tetrahydropterin <=> 7-Carboxy-7-carbaguanine. 6-Carboxy-5,6,7,8-tetrahydropterin <=> 7-Carboxy-7-carbaguanine + Ammonia (R10002, EC 4.3.99.3). Catalysed by 7-carboxy-7-deazaguanine synthase: AFE_0069.
Step 7: 7-Carboxy-7-carbaguanine <=> 7-Cyano-7-carbaguanine. 2 ATP + Ammonia + 7-Carboxy-7-carbaguanine <=> 2 AMP + 2 Diphosphate + 7-Cyano-7-carbaguanine (R09978, EC 6.3.4.20). Catalysed by 7-cyano-7-deazaguanine synthase: AFE_0068.
Step 8: 7-Cyano-7-carbaguanine <=> 7-Aminomethyl-7-carbaguanine. 7-Aminomethyl-7-carbaguanine + 2 NADP+ <=> 7-Cyano-7-carbaguanine + 2 NADPH + 2 H+ (R07605, EC 1.7.1.13). Catalysed by 7-cyano-7-deazaguanine reductase: AFE_0752.

## Reaction sequence 55
Step 1: L-Glutamine <=> Carbamoyl phosphate. 2 ATP + L-Glutamine + HCO3- + H2O <=> 2 ADP + Orthophosphate + L-Glutamate + Carbamoyl phosphate (R00575, EC 6.3.5.5). Catalysed by carbamoyl-phosphate synthase large subunit: carB (AFE_0639); carbamoyl-phosphate synthase small subunit: carA (AFE_0640).
Step 2: Carbamoyl phosphate <=> N-Carbamoyl-L-aspartate. Carbamoyl phosphate + L-Aspartate <=> Orthophosphate + N-Carbamoyl-L-aspartate (R01397, EC 2.1.3.2). Catalysed by aspartate carbamoyltransferase catalytic subunit: pyrB (AFE_3059).
Step 3: N-Carbamoyl-L-aspartate <=> (S)-Dihydroorotate. (S)-Dihydroorotate + H2O <=> N-Carbamoyl-L-aspartate (R01993, EC 3.5.2.3). Catalysed by dihydroorotase: pyrC-2 (AFE_1463), AFE_1672, pyrC-1 (AFE_3058).
Step 4: (S)-Dihydroorotate <=> Orotate. (S)-Dihydroorotate + Quinone <=> Orotate + Hydroquinone (R01868, EC 1.3.5.2). Catalysed by dihydroorotate dehydrogenase: pyrD (AFE_2264).
Step 5: Orotate + 5-Phospho-alpha-D-ribose 1-diphosphate <=> Orotidine 5'-phosphate. Orotidine 5'-phosphate + Diphosphate <=> Orotate + 5-Phospho-alpha-D-ribose 1-diphosphate (R01870, EC 2.4.2.10). Catalysed by orotate phosphoribosyltransferase: pyrE (AFE_0908).
Step 6: Orotidine 5'-phosphate <=> UMP. Orotidine 5'-phosphate <=> UMP + CO2 (R00965, EC 4.1.1.23). Catalysed by orotidine-5'-phosphate decarboxylase: pyrF (AFE_0907).

## Reaction sequence 56 (genes listed for only part of it)
Step 1: AMP <=> IMP. Reaction R00181. No gene is listed for this step.
Step 2: IMP <=> Inosine. IMP + H2O <=> Inosine + Orthophosphate (R01126, EC 3.1.3.5). Catalysed by 5'/3'-nucleotidase: surE (AFE_0468).
Step 3: From the substrate of step 1: AMP <=> Adenosine. AMP + H2O <=> Adenosine + Orthophosphate (R00183, EC 3.1.3.5). Catalysed by 5'/3'-nucleotidase: surE.
Step 4: Adenosine <=> Inosine. Adenosine + H2O <=> Inosine + Ammonia (R01560, EC 3.5.4.4). Catalysed by purine-nucleoside/S-methyl-5'-thioadenosine phosphorylase / adenosine deaminase: AFE_0432.
Step 5: Inosine <=> Hypoxanthine. Inosine + Orthophosphate <=> Hypoxanthine + alpha-D-Ribose 1-phosphate (R01863, EC 2.4.2.1). Catalysed by purine-nucleoside/S-methyl-5'-thioadenosine phosphorylase / adenosine deaminase: AFE_0432; purine/pyrimidine-nucleoside phosphorylase: AFE_0403.
Step 6: Hypoxanthine <=> Xanthine. Hypoxanthine + NAD+ + H2O <=> Xanthine + NADH + H+ (R01768, EC 1.17.1.4). Catalysed by xanthine dehydrogenase YagS FAD-binding subunit: AFE_0808; xanthine dehydrogenase YagT iron-sulfur-binding subunit: AFE_0810.
Step 7: Xanthine <=> Urate. Xanthine + NAD+ + H2O <=> Urate + NADH + H+ (R02103, EC 1.17.1.4). Catalysed by xanthine dehydrogenase YagS FAD-binding subunit: AFE_0808; xanthine dehydrogenase YagT iron-sulfur-binding subunit: AFE_0810.

## Reaction sequence 57 (genes listed for only part of it)
Step 1: Sulfur-carrier protein <=> Adenylyl-[sulfur-carrier protein]. Reaction R07459. No gene is listed for this step.
Step 2: Adenylyl-[sulfur-carrier protein] <=> Thiocarboxy-[sulfur-carrier protein]. Reaction R07461. No gene is listed for this step.
Step 3: New starting compound: Glycine <=> Iminoglycine. Glycine + Oxygen <=> Iminoglycine + Hydrogen peroxide (R07463, EC 1.4.3.19). Catalysed by glycine oxidase: AFE_1956.
Step 4: 1-Deoxy-D-xylulose 5-phosphate + Iminoglycine + Thiocarboxy-[sulfur-carrier protein] <=> 2-[(2R,5Z)-2-Carboxy-4-methylthiazol-5(2H)-ylidene]ethyl phosphate. 1-Deoxy-D-xylulose 5-phosphate + Iminoglycine + Thiocarboxy-[sulfur-carrier protein] <=> 2-[(2R,5Z)-2-Carboxy-4-methylthiazol-5(2H)-ylidene]ethyl phosphate + Sulfur-carrier protein + 2 H2O (R10247, EC 2.8.1.10). Catalysed by thiazole synthase: thiG (AFE_0643).
Step 5: 2-[(2R,5Z)-2-Carboxy-4-methylthiazol-5(2H)-ylidene]ethyl phosphate <=> 2-(2-Carboxy-4-methylthiazol-5-yl)ethyl phosphate. Reaction R09977. No gene is listed for this step.
Step 6: New starting compound: Aminoimidazole ribotide <=> 4-Amino-2-methyl-5-(phosphooxymethyl)pyrimidine. Aminoimidazole ribotide + S-Adenosyl-L-methionine <=> 4-Amino-2-methyl-5-(phosphooxymethyl)pyrimidine + 5'-Deoxyadenosine + L-Methionine + Formate + CO (R03472, EC 4.1.99.17). Catalysed by phosphomethylpyrimidine synthase: thiC (AFE_0948).
Step 7: 4-Amino-2-methyl-5-(phosphooxymethyl)pyrimidine <=> 4-Amino-5-hydroxymethyl-2-methylpyrimidine diphosphate. ATP + 4-Amino-2-methyl-5-(phosphooxymethyl)pyrimidine <=> ADP + 4-Amino-5-hydroxymethyl-2-methylpyrimidine diphosphate (R04509, EC 2.7.4.7). Catalysed by hydroxymethylpyrimidine/phosphomethylpyrimidine kinase: AFE_3305.
Step 8: 4-Amino-5-hydroxymethyl-2-methylpyrimidine diphosphate + 2-(2-Carboxy-4-methylthiazol-5-yl)ethyl phosphate <=> Thiamin monophosphate. 4-Amino-5-hydroxymethyl-2-methylpyrimidine diphosphate + 2-(2-Carboxy-4-methylthiazol-5-yl)ethyl phosphate <=> Thiamin monophosphate + Diphosphate + CO2 (R10712, EC 2.5.1.3). Catalysed by thiamine-phosphate pyrophosphorylase: thiE (AFE_3304).
Step 9: Thiamin monophosphate <=> Thiamin diphosphate. ATP + Thiamin monophosphate <=> ADP + Thiamin diphosphate (R00617, EC 2.7.4.16). Catalysed by thiamine-monophosphate kinase: thiL (AFE_0928).

## Reaction sequence 58 (genes listed for only part of it)
Step 1: D-Erythrose 4-phosphate <=> 4-Phospho-D-erythronate. Reaction R01825. No gene is listed for this step.
Step 2: 4-Phospho-D-erythronate <=> 2-Oxo-3-hydroxy-4-phosphobutanoate. Reaction R04210. No gene is listed for this step.
Step 3: 2-Oxo-3-hydroxy-4-phosphobutanoate <=> O-Phospho-4-hydroxy-L-threonine. O-Phospho-4-hydroxy-L-threonine + 2-Oxoglutarate <=> 2-Oxo-3-hydroxy-4-phosphobutanoate + L-Glutamate (R05085, EC 2.6.1.52). Catalysed by phosphoserine aminotransferase: serC.
Step 4: O-Phospho-4-hydroxy-L-threonine <=> 2-Amino-3-oxo-4-phosphonooxybutyrate. O-Phospho-4-hydroxy-L-threonine + NAD+ <=> 2-Amino-3-oxo-4-phosphonooxybutyrate + NADH + H+ (R05681, EC 1.1.1.262). Catalysed by 4-hydroxythreonine-4-phosphate dehydrogenase: pdxA (AFE_0165).
Step 5: 2-Amino-3-oxo-4-phosphonooxybutyrate <=> 3-Amino-2-oxopropyl phosphate. 2-Amino-3-oxo-4-phosphonooxybutyrate <=> 3-Amino-2-oxopropyl phosphate + CO2 (R07406, EC 1.1.1.262). Catalysed by 4-hydroxythreonine-4-phosphate dehydrogenase: pdxA.
Step 6: 3-Amino-2-oxopropyl phosphate <=> Pyridoxine phosphate. 3-Amino-2-oxopropyl phosphate + 1-Deoxy-D-xylulose 5-phosphate <=> Pyridoxine phosphate + Orthophosphate + 2 H2O (R05838, EC 2.6.99.2). Catalysed by pyridoxine 5-phosphate synthase: pdxJ (AFE_1403).
Step 7: Pyridoxine phosphate <=> Pyridoxal phosphate. Pyridoxine phosphate + Oxygen <=> Hydrogen peroxide + Pyridoxal phosphate (R00278, EC 1.4.3.5). Catalysed by pyridoxamine 5'-phosphate oxidase: pdxH (AFE_0628).

## Reaction sequence 59 (genes listed for only part of it)
Step 1: D-Glucose 1-phosphate <=> ADP-glucose. Reaction R00948 (glgC), as in step 3 of reaction sequence 33.
Step 2: ADP-glucose <=> Amylose. Reaction R02421 (glgA), as in step 4 of reaction sequence 33.
Step 3: Amylose <=> Starch. Reaction R02110 (glgB), as in step 5 of reaction sequence 33.
Step 4: Starch <=> Maltodextrin. Reaction R11261. No gene is listed for this step.
Step 5: Maltodextrin <=> 1-alpha-D-[(1->4)-alpha-D-Glucosyl](n-1)-alpha-D-glucopyranoside (R01824, EC 5.4.99.15). Catalysed by (1->4)-alpha-D-glucan 1-alpha-D-glucosylmutase: AFE_2081.
Step 6: 1-alpha-D-[(1->4)-alpha-D-Glucosyl](n-1)-alpha-D-glucopyranoside <=> alpha,alpha-Trehalose. 1-alpha-D-[(1->4)-alpha-D-Glucosyl](n-1)-alpha-D-glucopyranoside + H2O <=> alpha,alpha-Trehalose + Maltodextrin (R11256, EC 3.2.1.141). Catalysed by maltooligosyltrehalose trehalohydrolase: AFE_2082.

## Reaction sequence 60 (genes listed for only part of it)
Step 1: Sedoheptulose 7-phosphate <=> D-glycero-beta-D-manno-Heptose 7-phosphate (R05645, EC 5.3.1.28). Catalysed by D-sedoheptulose 7-phosphate isomerase: gmhA (AFE_0714).
Step 2: D-glycero-beta-D-manno-Heptose 7-phosphate <=> D-glycero-beta-D-manno-Heptose 1,7-bisphosphate. ATP + D-glycero-beta-D-manno-Heptose 7-phosphate <=> ADP + D-glycero-beta-D-manno-Heptose 1,7-bisphosphate (R05646, EC 2.7.1.167). Catalysed by D-glycero-beta-D-manno-heptose-7-phosphate kinase: AFE_1406.
Step 3: D-glycero-beta-D-manno-Heptose 1,7-bisphosphate <=> D-glycero-beta-D-manno-Heptose 1-phosphate. D-glycero-beta-D-manno-Heptose 1,7-bisphosphate + H2O <=> D-glycero-beta-D-manno-Heptose 1-phosphate + Orthophosphate (R05647, EC 3.1.3.82). Catalysed by D-glycero-D-manno-heptose 1,7-bisphosphate phosphatase: AFE_2582.
Step 4: D-glycero-beta-D-manno-Heptose 1-phosphate <=> ADP-D-glycero-beta-D-manno-heptose. Reaction R05644. No gene is listed for this step.
Step 5: ADP-D-glycero-beta-D-manno-heptose <=> ADP-L-glycero-beta-D-manno-heptose (R05176, EC 5.1.3.20). Catalysed by ADP-L-glycero-D-manno-heptose 6-epimerase: rfaD (AFE_1967).

## Reaction sequence 61 (genes listed for only part of it)
Step 1: L-Valine <=> 3-Methyl-2-oxobutanoic acid. Reaction R01214 (ilvE), as in step 5 of reaction sequence 5.
Step 2: 3-Methyl-2-oxobutanoic acid <=> 2-Dehydropantoate. 5,10-Methylenetetrahydrofolate + 3-Methyl-2-oxobutanoic acid + H2O <=> Tetrahydrofolate + 2-Dehydropantoate (R01226, EC 2.1.2.11). Catalysed by 3-methyl-2-oxobutanoate hydroxymethyltransferase: panB (AFE_1771).
Step 3: 2-Dehydropantoate <=> (R)-Pantoate. Reaction R02472. No gene is listed for this step.
Step 4: New starting compound: L-Aspartate <=> beta-Alanine. L-Aspartate <=> beta-Alanine + CO2 (R00489, EC 4.1.1.11). Catalysed by aspartate 1-decarboxylase: panD (AFE_3089).
Step 5: (R)-Pantoate + beta-Alanine <=> Pantothenate. ATP + (R)-Pantoate + beta-Alanine <=> AMP + Diphosphate + Pantothenate (R02473, EC 6.3.2.1). Catalysed by pantoate--beta-alanine ligase: panC (AFE_1770).

## Reaction sequence 62
Step 1: GMP <=> Guanosine. GMP + H2O <=> Guanosine + Orthophosphate (R01227, EC 3.1.3.5). Catalysed by 5'/3'-nucleotidase: surE.
Step 2: Guanosine <=> Guanine. Guanosine + Orthophosphate <=> Guanine + alpha-D-Ribose 1-phosphate (R02147, EC 2.4.2.1). Catalysed by purine-nucleoside/S-methyl-5'-thioadenosine phosphorylase / adenosine deaminase: AFE_0432; purine/pyrimidine-nucleoside phosphorylase: AFE_0403.
Step 3: Guanine <=> Xanthine. Guanine + H2O <=> Xanthine + Ammonia (R01676, EC 3.5.4.3). Catalysed by guanine deaminase: AFE_0772.
Step 4: Xanthine <=> Urate. Reaction R02103 (AFE_0808, AFE_0810), as in step 7 of reaction sequence 56.

## Reaction sequence 63
Step 1: Chorismate <=> Prephenate (R01715, EC 5.4.99.5). Catalysed by chorismate mutase / prephenate dehydratase: pheA (AFE_0897).
Step 2: Prephenate <=> 3-(4-Hydroxyphenyl)pyruvate. Prephenate + NAD+ <=> 3-(4-Hydroxyphenyl)pyruvate + CO2 + NADH + H+ (R01728, EC 1.3.1.12). Catalysed by prephenate dehydrogenase: tyrA (AFE_0900).
Step 3: 3-(4-Hydroxyphenyl)pyruvate <=> L-Tyrosine. L-Tyrosine + 2-Oxoglutarate <=> 3-(4-Hydroxyphenyl)pyruvate + L-Glutamate (R00734, EC 2.6.1.1, 2.6.1.9). Catalysed by aspartate aminotransferase: aspC (AFE_2022); histidinol-phosphate aminotransferase: hisC-2, hisC-1.

## Reaction sequence 64 (genes listed for only part of it)
Step 1: Tetrahydrofolate <=> 5,10-Methylenetetrahydrofolate. 5,10-Methylenetetrahydrofolate + Glycine + H2O <=> Tetrahydrofolate + L-Serine (R00945, EC 2.1.2.1). Catalysed by glycine hydroxymethyltransferase: glyA (AFE_0295).
Step 2: 5,10-Methylenetetrahydrofolate <=> 5,10-Methenyltetrahydrofolate. 5,10-Methylenetetrahydrofolate + NADP+ <=> 5,10-Methenyltetrahydrofolate + NADPH (R01220, EC 1.5.1.5). Catalysed by methylenetetrahydrofolate dehydrogenase (NADP+) / methenyltetrahydrofolate cyclohydrolase: folD (AFE_1877).
Step 3: 5,10-Methenyltetrahydrofolate <=> 10-Formyltetrahydrofolate. 5,10-Methenyltetrahydrofolate + H2O <=> 10-Formyltetrahydrofolate + H+ (R01655, EC 3.5.4.9). Catalysed by methylenetetrahydrofolate dehydrogenase (NADP+) / methenyltetrahydrofolate cyclohydrolase: folD.
Step 4: 10-Formyltetrahydrofolate <=> Tetrahydrofolate. Reaction R00943. No gene is listed for this step.

## Reaction sequence 65 (genes listed for only part of it)
Step 1: Pyruvate <=> (R)-2-Methylmalate. Reaction R07399. No gene is listed for this step.
Step 2: (R)-2-Methylmalate <=> 2-Methylmaleate. (R)-2-Methylmalate <=> 2-Methylmaleate + H2O (R03896, EC 4.2.1.35). Catalysed by 3-isopropylmalate/(R)-2-methylmalate dehydratase large subunit: leuC; 3-isopropylmalate/(R)-2-methylmalate dehydratase small subunit: leuD.
Step 3: 2-Methylmaleate <=> D-erythro-3-Methylmalate. 2-Methylmaleate + H2O <=> D-erythro-3-Methylmalate (R03898, EC 4.2.1.35). Catalysed by 3-isopropylmalate/(R)-2-methylmalate dehydratase large subunit: leuC; 3-isopropylmalate/(R)-2-methylmalate dehydratase small subunit: leuD.
Step 4: D-erythro-3-Methylmalate <=> 2-Oxobutanoate. 2-Oxobutanoate + CO2 + NADH + H+ <=> D-erythro-3-Methylmalate + NAD+ (R00994, EC 1.1.1.85). Catalysed by 3-isopropylmalate dehydrogenase: leuB.

## Reaction sequence 66 (genes listed for only part of it)
Step 1: 5-(2-Hydroxyethyl)-4-methylthiazole <=> 4-Methyl-5-(2-phosphooxyethyl)thiazole. Reaction R04448. No gene is listed for this step.
Step 2: New starting compound: 4-Amino-5-hydroxymethyl-2-methylpyrimidine <=> 4-Amino-2-methyl-5-(phosphooxymethyl)pyrimidine. ATP + 4-Amino-5-hydroxymethyl-2-methylpyrimidine <=> ADP + 4-Amino-2-methyl-5-(phosphooxymethyl)pyrimidine (R03471, EC 2.7.1.49). Catalysed by hydroxymethylpyrimidine/phosphomethylpyrimidine kinase: AFE_3305.
Step 3: 4-Amino-2-methyl-5-(phosphooxymethyl)pyrimidine <=> 4-Amino-5-hydroxymethyl-2-methylpyrimidine diphosphate. Reaction R04509 (AFE_3305), as in step 7 of reaction sequence 57.
Step 4: 4-Amino-5-hydroxymethyl-2-methylpyrimidine diphosphate + 4-Methyl-5-(2-phosphooxyethyl)thiazole <=> Thiamin monophosphate. 4-Amino-5-hydroxymethyl-2-methylpyrimidine diphosphate + 4-Methyl-5-(2-phosphooxyethyl)thiazole <=> Diphosphate + Thiamin monophosphate (R03223, EC 2.5.1.3). Catalysed by thiamine-phosphate pyrophosphorylase: thiE.

## Reaction sequence 67 (genes listed for only part of it)
Step 1: Dimethylallyl diphosphate + Isopentenyl diphosphate <=> Geranyl diphosphate. Dimethylallyl diphosphate + Isopentenyl diphosphate <=> Diphosphate + Geranyl diphosphate (R01658, EC 2.5.1.1). Catalysed by farnesyl diphosphate synthase: ispA (AFE_1975).
Step 2: Geranyl diphosphate + Isopentenyl diphosphate <=> trans,trans-Farnesyl diphosphate. Geranyl diphosphate + Isopentenyl diphosphate <=> Diphosphate + trans,trans-Farnesyl diphosphate (R02003, EC 2.5.1.10). Catalysed by farnesyl diphosphate synthase: ispA.
Step 3: trans,trans-Farnesyl diphosphate + Isopentenyl diphosphate <=> Geranylgeranyl diphosphate. Reaction R02061. No gene is listed for this step.

## Reaction sequence 68
Step 1: Starch <=> D-Glucose 1-phosphate. Starch + Orthophosphate <=> Amylose + D-Glucose 1-phosphate (R02111, EC 2.4.1.1). Catalysed by glycogen phosphorylase: AFE_0527, AFE_1799; 4-alpha-glucanotransferase: AFE_2840.
Step 2: D-Glucose 1-phosphate <=> D-Glucose 6-phosphate (R08639, EC 5.4.2.2). Catalysed by phosphoglucomutase: AFE_2324.

## Reaction sequence 69 (genes listed for only part of it)
Step 1: Sedoheptulose 7-phosphate <=> D-glycero-alpha-D-manno-Heptose 7-phosphate (R09769, EC 5.3.1.28). Catalysed by D-sedoheptulose 7-phosphate isomerase: gmhA.
Step 2: D-glycero-alpha-D-manno-Heptose 7-phosphate <=> D-glycero-alpha-D-manno-Heptose 1,7-bisphosphate. Reaction R09770. No gene is listed for this step.
Step 3: D-glycero-alpha-D-manno-Heptose 1,7-bisphosphate <=> D-glycero-alpha-D-manno-Heptose 1-phosphate. D-glycero-alpha-D-manno-Heptose 1,7-bisphosphate + H2O <=> D-glycero-alpha-D-manno-Heptose 1-phosphate + Orthophosphate (R09771, EC 3.1.3.83). Catalysed by D-glycero-D-manno-heptose 1,7-bisphosphate phosphatase: AFE_2582.
Step 4: D-glycero-alpha-D-manno-Heptose 1-phosphate <=> GDP-D-glycero-alpha-D-manno-heptose. Reaction R09772. No gene is listed for this step.

## Further reactions
trans,trans-Farnesyl diphosphate <=> Presqualene diphosphate. 2 trans,trans-Farnesyl diphosphate <=> Diphosphate + Presqualene diphosphate (R00702, EC 2.5.1.96). Catalysed by 4,4'-diapophytoene synthase: AFE_2125.
Pyruvate <=> Phosphoenolpyruvate. ATP + Pyruvate + H2O <=> AMP + Phosphoenolpyruvate + Orthophosphate (R00199, EC 2.7.9.2). Catalysed by pyruvate, water dikinase: ppsA (AFE_1816).
2-Oxoglutarate + Acetyl-CoA <=> (R)-2-Hydroxybutane-1,2,4-tricarboxylate. Acetyl-CoA + H2O + 2-Oxoglutarate <=> (R)-2-Hydroxybutane-1,2,4-tricarboxylate + CoA (R00271, EC 2.3.3.14). Catalysed by homocitrate synthase NifV: nifV (AFE_1506).
2-Oxoglutarate <=> L-Glutamate. L-Glutamate + NADP+ + H2O <=> 2-Oxoglutarate + Ammonia + NADPH + H+ (R00248, EC 1.4.1.13). Catalysed by glutamate synthase (NADPH) large chain: gltB (AFE_0730); glutamate synthase (NADPH) small chain: gltD (AFE_0729).
7,8-Dihydroneopterin <=> 6-(Hydroxymethyl)-7,8-dihydropterin. 7,8-Dihydroneopterin <=> Glycolaldehyde + 6-(Hydroxymethyl)-7,8-dihydropterin (R03504, EC 4.1.2.25). Catalysed by 7,8-dihydroneopterin aldolase/epimerase/oxygenase: folB (AFE_0126).
6-(Hydroxymethyl)-7,8-dihydropterin <=> Dihydropteroate. 6-(Hydroxymethyl)-7,8-dihydropterin + 4-Aminobenzoate <=> Dihydropteroate + H2O (R03066, EC 2.5.1.15). Catalysed by dihydropteroate synthase: folP (AFE_2635).
6-Hydroxymethyl-7,8-dihydropterin diphosphate <=> Dihydropteroate. 6-Hydroxymethyl-7,8-dihydropterin diphosphate + 4-Aminobenzoate <=> Diphosphate + Dihydropteroate (R03067, EC 2.5.1.15). Catalysed by dihydropteroate synthase: folP.
Dihydropteroate <=> Dihydrofolate. ATP + Dihydropteroate + L-Glutamate <=> ADP + Orthophosphate + Dihydrofolate (R02237, EC 6.3.2.12, 6.3.2.17). Catalysed by dihydrofolate synthase / folylpolyglutamate synthase: folC (AFE_2066).
Uroporphyrinogen III <=> Precorrin 2. 2 S-Adenosyl-L-methionine + Uroporphyrinogen III <=> 2 S-Adenosyl-L-homocysteine + Precorrin 2 (R03194, EC 2.1.1.107). Catalysed by uroporphyrin-III C-methyltransferase: cobA (AFE_3126).
Sirohydrochlorin <=> Cobalt-sirohydrochlorin. Sirohydrochlorin + Cobalt ion <=> Cobalt-sirohydrochlorin + 2 H+ (R05807, EC 4.99.1.3). Catalysed by sirohydrochlorin cobaltochelatase: AFE_3127.
trans-Anhydromevalonate 5-phosphate <=> Isopentenyl phosphate. trans-Anhydromevalonate 5-phosphate <=> Isopentenyl phosphate + CO2 (R12895, EC 4.1.1.126). Catalysed by flavin prenyltransferase: AFE_0647.
5-Oxopentanoate <=> Glutarate. 5-Oxopentanoate + NAD+ + H2O <=> Glutarate + NADH + H+ (R02401, EC 1.2.1.20). Catalysed by succinate-semialdehyde dehydrogenase / glutarate-semialdehyde dehydrogenase: AFE_1546.
D-Lysine <=> 6-Amino-2-oxohexanoate (R13034). Catalysed by D-lysine oxidase: AFE_0720.
Hydrogenobyrinate a,c diamide <=> Cob(II)yrinate a,c diamide. Hydrogenobyrinate a,c diamide + Cobalt ion + ATP + H2O <=> Cob(II)yrinate a,c diamide + Orthophosphate + ADP + H+ (R05227, EC 6.6.1.2). Catalysed by cobaltochelatase CobS: AFE_1297.
D-Ribulose 1,5-bisphosphate <=> 2-Phosphoglycolate + 3-Phospho-D-glycerate. D-Ribulose 1,5-bisphosphate + Oxygen <=> 3-Phospho-D-glycerate + 2-Phosphoglycolate (R03140, EC 4.1.1.39). Catalysed by ribulose-bisphosphate carboxylase large chain: cbbL-2, cbbL2, cbbL-1; ribulose-bisphosphate carboxylase small chain: cbbS-2, cbbS-1.
2-Phosphoglycolate <=> Glycolate. 2-Phosphoglycolate + H2O <=> Glycolate + Orthophosphate (R01334, EC 3.1.3.18). Catalysed by phosphoglycolate phosphatase: AFE_2218, gph-2 (AFE_3246).
Glycolate + Oxygen <=> Glyoxylate + Hydrogen peroxide (R00475, EC 1.1.3.15). Catalysed by glycolate dehydrogenase FAD-linked subunit: glcD (AFE_1665); glycolate dehydrogenase FAD-binding subunit: glcE (AFE_1664); glycolate dehydrogenase iron-sulfur subunit: glcF (AFE_1663).
Uridine <=> alpha-D-Ribose 1-phosphate. Uridine + Orthophosphate <=> Uracil + alpha-D-Ribose 1-phosphate (R01876, EC 2.4.2.2). Catalysed by purine/pyrimidine-nucleoside phosphorylase: AFE_0403.
Demethylmenaquinol <=> Menaquinol. Demethylmenaquinol + S-Adenosyl-L-methionine <=> Menaquinol + S-Adenosyl-L-homocysteine (R09736, EC 2.1.1.163). Catalysed by demethylmenaquinone methyltransferase / 2-methoxy-6-polyprenyl-1,4-benzoquinol methylase: ubiE.
trans-Cinnamate <=> cis-3-(3-Carboxyethenyl)-3,5-cyclohexadiene-1,2-diol. trans-Cinnamate + Oxygen + NADH + H+ <=> cis-3-(3-Carboxyethenyl)-3,5-cyclohexadiene-1,2-diol + NAD+ (R06783, EC 1.14.12.19). Catalysed by 3-phenylpropionate/trans-cinnamate dioxygenase ferredoxin reductase component: AFE_0859.
Oxaloacetate + Propanoyl-CoA <=> 2-Methylcitrate. 2-Methylcitrate + CoA <=> Propanoyl-CoA + Oxaloacetate + H2O (R00931, EC 2.3.3.5). Catalysed by 2-methylcitrate synthase: citZ.
L-Leucine <=> 4-Methyl-2-oxopentanoate. L-Leucine + 2-Oxoglutarate <=> 4-Methyl-2-oxopentanoate + L-Glutamate (R01090, EC 2.6.1.42). Catalysed by branched-chain amino acid aminotransferase: ilvE.
Oxaloacetate <=> L-Aspartate. L-Aspartate + 2-Oxoglutarate <=> Oxaloacetate + L-Glutamate (R00355, EC 2.6.1.1). Catalysed by aspartate aminotransferase: aspC.
Anthraniloyl-CoA <=> 2-Methylquinolin-4-ol. Anthraniloyl-CoA + 2 Malonyl-CoA <=> 2-Methylquinolin-4-ol + 3 CO2 + 3 CoA (R12049, EC 2.3.1.-). Catalysed by acyl carrier protein: AFE_0797, acpP (AFE_1909).
Indoleglycerol phosphate <=> Indole. Indoleglycerol phosphate <=> Indole + D-Glyceraldehyde 3-phosphate (R02340, EC 4.2.1.20). Catalysed by tryptophan synthase alpha chain: trpA; tryptophan synthase beta chain: trpB.
Nitrogen <=> Ammonia. 16 ATP + Nitrogen + 8 Reduced ferredoxin + 8 H+ + 16 H2O <=> 16 Orthophosphate + 16 ADP + 8 Oxidized ferredoxin + 2 Ammonia + Hydrogen (R05185, EC 1.18.6.1). Catalysed by nitrogenase molybdenum-iron protein alpha chain: nifD (AFE_1521); nitrogenase iron protein NifH: nifH (AFE_1522); nitrogenase molybdenum-iron protein beta chain: nifK (AFE_1520).
Acetate <=> Acetyl phosphate. ATP + Acetate <=> ADP + Acetyl phosphate (R00315, EC 2.7.2.1). Catalysed by acetate kinase: ackA (AFE_1810).
Acetate <=> Acetyl-CoA. ATP + Acetate + CoA <=> AMP + Diphosphate + Acetyl-CoA (R00235, EC 6.2.1.1). Catalysed by acetyl-CoA synthetase: acs (AFE_1969).
5,10-Methylenetetrahydrofolate <=> 5-Methyltetrahydrofolate. 5-Methyltetrahydrofolate + NAD+ <=> 5,10-Methylenetetrahydrofolate + NADH + H+ (R07168, EC 1.5.1.54). Catalysed by methylenetetrahydrofolate reductase (NADH): metF (AFE_0535).
L-Threonine <=> 2-Oxobutanoate. L-Threonine <=> 2-Oxobutanoate + Ammonia (R00996, EC 4.3.1.19). Catalysed by threonine dehydratase: ilvA (AFE_0722).
S-Adenosyl-L-homocysteine <=> S-Ribosyl-L-homocysteine. S-Adenosyl-L-homocysteine + H2O <=> S-Ribosyl-L-homocysteine + Adenine (R00194, EC 3.2.2.9). Catalysed by adenosylhomocysteine nucleosidase: AFE_2123.
L-Serine <=> O-Acetyl-L-serine. L-Serine + Acetyl-CoA <=> O-Acetyl-L-serine + CoA (R00586, EC 2.3.1.30). Catalysed by serine O-acetyltransferase: cysE-2 (AFE_0671), cysE-1 (AFE_1505).
Ammonia <=> L-Glutamine. ATP + L-Glutamate + Ammonia <=> ADP + Orthophosphate + L-Glutamine (R00253, EC 6.3.1.2). Catalysed by glutamine synthetase: glnA (AFE_0466).
(2R)-3-Sulfolactate <=> 3-Sulfopyruvate. (2R)-3-Sulfolactate + NAD+ <=> 3-Sulfopyruvate + NADH + H+ (R07136, EC 1.1.1.37). Catalysed by malate dehydrogenase: AFE_3000.
L-Serine <=> Pyruvate. L-Serine <=> Pyruvate + Ammonia (R00220, EC 4.3.1.19). Catalysed by threonine dehydratase: ilvA.
8-Amino-7-(carboxyamino)nonanoate <=> Dethiobiotin. 8-Amino-7-(carboxyamino)nonanoate + ATP <=> Dethiobiotin + ADP + Orthophosphate (R12934, EC 6.3.3.3). Catalysed by dethiobiotin synthetase: bioD-2, bioD-1.
CDP-4-dehydro-6-deoxy-D-glucose <=> CDP-4-dehydro-3,6-dideoxy-D-glucose. CDP-4-dehydro-3,6-dideoxy-D-glucose + NAD+ + H2O <=> CDP-4-dehydro-6-deoxy-D-glucose + NADH + H+ (R03391, EC 1.17.1.1). Catalysed by CDP-4-dehydro-6-deoxyglucose reductase, E3: AFE_0252, AFE_0860.
CDP-4-dehydro-6-deoxy-D-glucose <=> CDP-4-dehydro-3,6-dideoxy-D-glucose. CDP-4-dehydro-3,6-dideoxy-D-glucose + NADP+ + H2O <=> CDP-4-dehydro-6-deoxy-D-glucose + NADPH + H+ (R03392, EC 1.17.1.1). Catalysed by CDP-4-dehydro-6-deoxyglucose reductase, E3: AFE_0252, AFE_0860.
S-Adenosyl-L-homocysteine <=> L-Homocysteine. S-Adenosyl-L-homocysteine + H2O <=> Adenosine + L-Homocysteine (R00192, EC 3.13.2.1). Catalysed by adenosylhomocysteinase: ahcY (AFE_0534).
1D-myo-Inositol 3-phosphate <=> myo-Inositol. 1D-myo-Inositol 3-phosphate + H2O <=> myo-Inositol + Orthophosphate (R01187, EC 3.1.3.25). Catalysed by myo-inositol-1(or 4)-monophosphatase: AFE_0669, AFE_3254.
L-Arginine <=> Agmatine. L-Arginine <=> Agmatine + CO2 (R00566, EC 4.1.1.19). Catalysed by arginine decarboxylase: speA (AFE_1471).

This pathway is Metabolic pathways - Acidithiobacillus ferrooxidans ATCC 23270.
KEGG pathway afr01100
